NparisiiERTm1 (maureencarey/paradigm): Energy Metabolism
Organism: an organism or community that the file does not name
3 reactions and 1 gene.
The model file names no subsystems; reactions are grouped by the subsystem or pathway that their identifiers have in BiGG, VMH, KEGG or MetaCyc, so a group may be only a fragment of its pathway.

- 3 ADP [cytosol] + 10 H+ [extracellular space] + 3 Phosphate [cytosol] -> 3 ATP [cytosol] + 3 H2O [cytosol] + 7 H+ [cytosol]. ATP synthase (10 protons for three ATP), encoded by NEPG_01744-t26_1-p1. MetaNetX MNXR96134.
- 2 Iron (Fe3+) [extracellular space] + Ubiquinol [cytosol] -> 2 Fe2+ [extracellular space] + 2 H+ [extracellular space] + Ubiquinone [cytosol]. Quinon:iron(III) oxidoreductase, no gene assigned. MetaNetX MNXR99560.
- 3 H+ [cytosol] + NADH [cytosol] + Ubiquinone [cytosol] -> 2 H+ [extracellular space] + NAD+ [cytosol] + Ubiquinol [cytosol]. NADH dehydrogenase, no gene assigned. MetaNetX MNXR101877.